Transport in Escherichia coli str. K-12 substr. MG1655 (part 1 of 50)
Subsystem of results_no_weight_file (opencobra/cobratoolbox), a genome-scale metabolic model of Escherichia coli str. K-12 substr. MG1655. It holds 14343 reactions.
The model file names no subsystems; reactions are grouped by the subsystem or pathway that their identifiers have in BiGG, VMH, KEGG or MetaCyc, so a group may be only a fragment of its pathway.

- 10-Formyltetrahydrofolate [extracellular space] <-> 10-Formyltetrahydrofolate [cytosol]. Transport of-10fthf ([c] to[e]), no gene assigned.
- 10-Formyltetrahydrofolate [periplasm] <-> 10-Formyltetrahydrofolate [cytosol]. Transport of-10fthf ([c] to[p]), no gene assigned.
- 11docrtsl c [extracellular space] <-> 11docrtsl c [cytosol]. Transport of-11docrtsl ([c] to[e]), no gene assigned.
- 11docrtsl c [periplasm] <-> 11docrtsl c [cytosol]. Transport of-11docrtsl ([c] to[p]), no gene assigned.
- 11-Deoxycorticosterone [extracellular space] <-> 11-Deoxycorticosterone [cytosol]. Transport of-11docrtstrn ([c] to[e]), no gene assigned.
- 11-Deoxycorticosterone [periplasm] <-> 11-Deoxycorticosterone [cytosol]. Transport of-11docrtstrn ([c] to[p]), no gene assigned.
- 1,2-Diacyl-sn-glycerol (didodecanoyl, n-C12:0) [extracellular space] <-> 1,2-Diacyl-sn-glycerol (didodecanoyl, n-C12:0) [cytosol]. Transport of-12dgr120 ([c] to[e]), no gene assigned.
- 1,2-Diacyl-sn-glycerol (didodecanoyl, n-C12:0) [periplasm] <-> 1,2-Diacyl-sn-glycerol (didodecanoyl, n-C12:0) [cytosol]. Transport of-12dgr120 ([c] to[p]), no gene assigned.
- 1,2-Diacyl-sn-glycerol (ditetradecanoyl, n-C14:0) [extracellular space] <-> 1,2-Diacyl-sn-glycerol (ditetradecanoyl, n-C14:0) [cytosol]. Transport of-12dgr140 ([c] to[e]), no gene assigned.
- 1,2-Diacyl-sn-glycerol (ditetradecanoyl, n-C14:0) [periplasm] <-> 1,2-Diacyl-sn-glycerol (ditetradecanoyl, n-C14:0) [cytosol]. Transport of-12dgr140 ([c] to[p]), no gene assigned.
- 1,2-Diacyl-sn-glycerol (ditetradec-7-enoyl, n-C14:1) [extracellular space] <-> 1,2-Diacyl-sn-glycerol (ditetradec-7-enoyl, n-C14:1) [cytosol]. Transport of-12dgr141 ([c] to[e]), no gene assigned.
- 1,2-Diacyl-sn-glycerol (ditetradec-7-enoyl, n-C14:1) [periplasm] <-> 1,2-Diacyl-sn-glycerol (ditetradec-7-enoyl, n-C14:1) [cytosol]. Transport of-12dgr141 ([c] to[p]), no gene assigned.
- 1,2-Diacyl-sn-glycerol (dihexadecanoyl, n-C16:0) [extracellular space] <-> 1,2-Diacyl-sn-glycerol (dihexadecanoyl, n-C16:0) [cytosol]. Transport of-12dgr160 ([c] to[e]), no gene assigned.
- 1,2-Diacyl-sn-glycerol (dihexadecanoyl, n-C16:0) [periplasm] <-> 1,2-Diacyl-sn-glycerol (dihexadecanoyl, n-C16:0) [cytosol]. Transport of-12dgr160 ([c] to[p]), no gene assigned.
- 1,2-Diacyl-sn-glycerol (dihexadec-9-enoyl, n-C16:1) [extracellular space] <-> 1,2-Diacyl-sn-glycerol (dihexadec-9-enoyl, n-C16:1) [cytosol]. Transport of-12dgr161 ([c] to[e]), no gene assigned.
- 1,2-Diacyl-sn-glycerol (dihexadec-9-enoyl, n-C16:1) [periplasm] <-> 1,2-Diacyl-sn-glycerol (dihexadec-9-enoyl, n-C16:1) [cytosol]. Transport of-12dgr161 ([c] to[p]), no gene assigned.
- 1,2-Diacyl-sn-glycerol (dioctadecanoyl, n-C18:0) [extracellular space] <-> 1,2-Diacyl-sn-glycerol (dioctadecanoyl, n-C18:0) [cytosol]. Transport of-12dgr180 ([c] to[e]), no gene assigned.
- 1,2-Diacyl-sn-glycerol (dioctadecanoyl, n-C18:0) [periplasm] <-> 1,2-Diacyl-sn-glycerol (dioctadecanoyl, n-C18:0) [cytosol]. Transport of-12dgr180 ([c] to[p]), no gene assigned.
- 1,2-Diacyl-sn-glycerol (dioctadec-11-enoyl, n-C18:1) [extracellular space] <-> 1,2-Diacyl-sn-glycerol (dioctadec-11-enoyl, n-C18:1) [cytosol]. Transport of-12dgr181 ([c] to[e]), no gene assigned.
- 1,2-Diacyl-sn-glycerol (dioctadec-11-enoyl, n-C18:1) [periplasm] <-> 1,2-Diacyl-sn-glycerol (dioctadec-11-enoyl, n-C18:1) [cytosol]. Transport of-12dgr181 ([c] to[p]), no gene assigned.
- (R)-Propane-1,2-diol [extracellular space] <-> (R)-Propane-1,2-diol [cytosol]. Transport of-12ppd-R ([c] to[e]), no gene assigned.
- (R)-Propane-1,2-diol [periplasm] <-> (R)-Propane-1,2-diol [cytosol]. Transport of-12ppd-R ([c] to[p]), no gene assigned.
- 12ppd-S [extracellular space] <-> 12ppd-S [cytosol]. Transport of-12ppd-S ([c] to[e]), no gene assigned.
- 12ppd-S [periplasm] <-> 12ppd-S [cytosol]. Transport of-12ppd-S ([c] to[p]), no gene assigned.
- 13-cis-retinoyl glucuronide [extracellular space] <-> 13-cis-retinoyl glucuronide [cytosol]. Transport of-13_cis_retnglc ([c] to[e]), no gene assigned.
- 13-cis-retinoyl glucuronide [periplasm] <-> 13-cis-retinoyl glucuronide [cytosol]. Transport of-13_cis_retnglc ([c] to[p]), no gene assigned.
- 3-Phospho-D-glyceroyl phosphate [extracellular space] <-> 3-Phospho-D-glyceroyl phosphate [cytosol]. Transport of-13dpg ([c] to[e]), no gene assigned.
- 3-Phospho-D-glyceroyl phosphate [periplasm] <-> 3-Phospho-D-glyceroyl phosphate [cytosol]. Transport of-13dpg ([c] to[p]), no gene assigned.
- 1,4-dihydroxy-2-napthoyl-CoA [extracellular space] <-> 1,4-dihydroxy-2-napthoyl-CoA [cytosol]. Transport of-14dhncoa ([c] to[e]), no gene assigned.
- 1,4-dihydroxy-2-napthoyl-CoA [periplasm] <-> 1,4-dihydroxy-2-napthoyl-CoA [cytosol]. Transport of-14dhncoa ([c] to[p]), no gene assigned.
- 1,4-alpha-D-glucan [extracellular space] <-> 1,4-alpha-D-glucan [cytosol]. Transport of-14glucan ([c] to[e]), no gene assigned.
- 1,4-alpha-D-glucan [periplasm] <-> 1,4-alpha-D-glucan [cytosol]. Transport of-14glucan ([c] to[p]), no gene assigned.
- 1,5-Diaminopentane [extracellular space] <-> 1,5-Diaminopentane [cytosol]. Transport of-15dap ([c] to[e]), no gene assigned.
- 1,5-Diaminopentane [periplasm] <-> 1,5-Diaminopentane [cytosol]. Transport of-15dap ([c] to[p]), no gene assigned.
- 17alpha-Hydroxypregnenolone [extracellular space] <-> 17alpha-Hydroxypregnenolone [cytosol]. Transport of-17ahprgnlone ([c] to[e]), no gene assigned.
- 17alpha-Hydroxypregnenolone [periplasm] <-> 17alpha-Hydroxypregnenolone [cytosol]. Transport of-17ahprgnlone ([c] to[p]), no gene assigned.
- 17alpha-Hydroxyprogesterone [extracellular space] <-> 17alpha-Hydroxyprogesterone [cytosol]. Transport of-17ahprgstrn ([c] to[e]), no gene assigned.
- 17alpha-Hydroxyprogesterone [periplasm] <-> 17alpha-Hydroxyprogesterone [cytosol]. Transport of-17ahprgstrn ([c] to[p]), no gene assigned.
- 1-alpha,25-Dihydroxyvitamin D3 [extracellular space] <-> 1-alpha,25-Dihydroxyvitamin D3 [cytosol]. Transport of-1a25dhvitd3 ([c] to[e]), no gene assigned.
- 1-alpha,25-Dihydroxyvitamin D3 [periplasm] <-> 1-alpha,25-Dihydroxyvitamin D3 [cytosol]. Transport of-1a25dhvitd3 ([c] to[p]), no gene assigned.
- 1-Acyl-sn-glycero-3-phosphoethanolamine (n-C12:0) [extracellular space] <-> 1-Acyl-sn-glycero-3-phosphoethanolamine (n-C12:0) [cytosol]. Transport of-1agpe120 ([c] to[e]), no gene assigned.
- 1-Acyl-sn-glycero-3-phosphoethanolamine (n-C12:0) [periplasm] <-> 1-Acyl-sn-glycero-3-phosphoethanolamine (n-C12:0) [cytosol]. Transport of-1agpe120 ([c] to[p]), no gene assigned.
- 1-Acyl-sn-glycero-3-phosphoethanolamine (n-C14:0) [extracellular space] <-> 1-Acyl-sn-glycero-3-phosphoethanolamine (n-C14:0) [cytosol]. Transport of-1agpe140 ([c] to[e]), no gene assigned.
- 1-Acyl-sn-glycero-3-phosphoethanolamine (n-C14:0) [periplasm] <-> 1-Acyl-sn-glycero-3-phosphoethanolamine (n-C14:0) [cytosol]. Transport of-1agpe140 ([c] to[p]), no gene assigned.
- 1-Acyl-sn-glycero-3-phosphoethanolamine (n-C14:1) [extracellular space] <-> 1-Acyl-sn-glycero-3-phosphoethanolamine (n-C14:1) [cytosol]. Transport of-1agpe141 ([c] to[e]), no gene assigned.
- 1-Acyl-sn-glycero-3-phosphoethanolamine (n-C14:1) [periplasm] <-> 1-Acyl-sn-glycero-3-phosphoethanolamine (n-C14:1) [cytosol]. Transport of-1agpe141 ([c] to[p]), no gene assigned.
- 1-Acyl-sn-glycero-3-phosphoethanolamine (n-C16:0) [extracellular space] <-> 1-Acyl-sn-glycero-3-phosphoethanolamine (n-C16:0) [cytosol]. Transport of-1agpe160 ([c] to[e]), no gene assigned.
- 1-Acyl-sn-glycero-3-phosphoethanolamine (n-C16:0) [periplasm] <-> 1-Acyl-sn-glycero-3-phosphoethanolamine (n-C16:0) [cytosol]. Transport of-1agpe160 ([c] to[p]), no gene assigned.
- 1-Acyl-sn-glycero-3-phosphoethanolamine (n-C16:1) [extracellular space] <-> 1-Acyl-sn-glycero-3-phosphoethanolamine (n-C16:1) [cytosol]. Transport of-1agpe161 ([c] to[e]), no gene assigned.
- 1-Acyl-sn-glycero-3-phosphoethanolamine (n-C16:1) [periplasm] <-> 1-Acyl-sn-glycero-3-phosphoethanolamine (n-C16:1) [cytosol]. Transport of-1agpe161 ([c] to[p]), no gene assigned.
- 1-Acyl-sn-glycero-3-phosphoethanolamine (n-C18:0) [extracellular space] <-> 1-Acyl-sn-glycero-3-phosphoethanolamine (n-C18:0) [cytosol]. Transport of-1agpe180 ([c] to[e]), no gene assigned.
- 1-Acyl-sn-glycero-3-phosphoethanolamine (n-C18:0) [periplasm] <-> 1-Acyl-sn-glycero-3-phosphoethanolamine (n-C18:0) [cytosol]. Transport of-1agpe180 ([c] to[p]), no gene assigned.
- 1-Acyl-sn-glycero-3-phosphoethanolamine (n-C18:1) [extracellular space] <-> 1-Acyl-sn-glycero-3-phosphoethanolamine (n-C18:1) [cytosol]. Transport of-1agpe181 ([c] to[e]), no gene assigned.
- 1-Acyl-sn-glycero-3-phosphoethanolamine (n-C18:1) [periplasm] <-> 1-Acyl-sn-glycero-3-phosphoethanolamine (n-C18:1) [cytosol]. Transport of-1agpe181 ([c] to[p]), no gene assigned.
- 1-Acyl-sn-glycero-3-phosphoglycerol (n-C12:0) [extracellular space] <-> 1-Acyl-sn-glycero-3-phosphoglycerol (n-C12:0) [cytosol]. Transport of-1agpg120 ([c] to[e]), no gene assigned.
- 1-Acyl-sn-glycero-3-phosphoglycerol (n-C12:0) [periplasm] <-> 1-Acyl-sn-glycero-3-phosphoglycerol (n-C12:0) [cytosol]. Transport of-1agpg120 ([c] to[p]), no gene assigned.
- 1-Acyl-sn-glycero-3-phosphoglycerol (n-C14:0) [extracellular space] <-> 1-Acyl-sn-glycero-3-phosphoglycerol (n-C14:0) [cytosol]. Transport of-1agpg140 ([c] to[e]), no gene assigned.
- 1-Acyl-sn-glycero-3-phosphoglycerol (n-C14:0) [periplasm] <-> 1-Acyl-sn-glycero-3-phosphoglycerol (n-C14:0) [cytosol]. Transport of-1agpg140 ([c] to[p]), no gene assigned.
- 1-Acyl-sn-glycero-3-phosphoglycerol (n-C14:1) [extracellular space] <-> 1-Acyl-sn-glycero-3-phosphoglycerol (n-C14:1) [cytosol]. Transport of-1agpg141 ([c] to[e]), no gene assigned.
- 1-Acyl-sn-glycero-3-phosphoglycerol (n-C14:1) [periplasm] <-> 1-Acyl-sn-glycero-3-phosphoglycerol (n-C14:1) [cytosol]. Transport of-1agpg141 ([c] to[p]), no gene assigned.
- 1-Acyl-sn-glycero-3-phosphoglycerol (n-C16:0) [extracellular space] <-> 1-Acyl-sn-glycero-3-phosphoglycerol (n-C16:0) [cytosol]. Transport of-1agpg160 ([c] to[e]), no gene assigned.
- 1-Acyl-sn-glycero-3-phosphoglycerol (n-C16:0) [periplasm] <-> 1-Acyl-sn-glycero-3-phosphoglycerol (n-C16:0) [cytosol]. Transport of-1agpg160 ([c] to[p]), no gene assigned.
- 1-Acyl-sn-glycero-3-phosphoglycerol (n-C16:1) [extracellular space] <-> 1-Acyl-sn-glycero-3-phosphoglycerol (n-C16:1) [cytosol]. Transport of-1agpg161 ([c] to[e]), no gene assigned.
- 1-Acyl-sn-glycero-3-phosphoglycerol (n-C16:1) [periplasm] <-> 1-Acyl-sn-glycero-3-phosphoglycerol (n-C16:1) [cytosol]. Transport of-1agpg161 ([c] to[p]), no gene assigned.
- 1-Acyl-sn-glycero-3-phosphoglycerol (n-C18:0) [extracellular space] <-> 1-Acyl-sn-glycero-3-phosphoglycerol (n-C18:0) [cytosol]. Transport of-1agpg180 ([c] to[e]), no gene assigned.
- 1-Acyl-sn-glycero-3-phosphoglycerol (n-C18:0) [periplasm] <-> 1-Acyl-sn-glycero-3-phosphoglycerol (n-C18:0) [cytosol]. Transport of-1agpg180 ([c] to[p]), no gene assigned.
- 1-Acyl-sn-glycero-3-phosphoglycerol (n-C18:1) [extracellular space] <-> 1-Acyl-sn-glycero-3-phosphoglycerol (n-C18:1) [cytosol]. Transport of-1agpg181 ([c] to[e]), no gene assigned.
- 1-Acyl-sn-glycero-3-phosphoglycerol (n-C18:1) [periplasm] <-> 1-Acyl-sn-glycero-3-phosphoglycerol (n-C18:1) [cytosol]. Transport of-1agpg181 ([c] to[p]), no gene assigned.
- 1-dodecanoyl-sn-glycerol 3-phosphate [extracellular space] <-> 1-dodecanoyl-sn-glycerol 3-phosphate [cytosol]. Transport of-1ddecg3p ([c] to[e]), no gene assigned.
- 1-dodecanoyl-sn-glycerol 3-phosphate [periplasm] <-> 1-dodecanoyl-sn-glycerol 3-phosphate [cytosol]. Transport of-1ddecg3p ([c] to[p]), no gene assigned.
- 1-hexadec-9-enoyl-sn-glycerol 3-phosphate [extracellular space] <-> 1-hexadec-9-enoyl-sn-glycerol 3-phosphate [cytosol]. Transport of-1hdec9eg3p ([c] to[e]), no gene assigned.
- 1-hexadec-9-enoyl-sn-glycerol 3-phosphate [periplasm] <-> 1-hexadec-9-enoyl-sn-glycerol 3-phosphate [cytosol]. Transport of-1hdec9eg3p ([c] to[p]), no gene assigned.
- 1-hexadecanoyl-sn-glycerol 3-phosphate [extracellular space] <-> 1-hexadecanoyl-sn-glycerol 3-phosphate [cytosol]. Transport of-1hdecg3p ([c] to[e]), no gene assigned.
- 1-hexadecanoyl-sn-glycerol 3-phosphate [periplasm] <-> 1-hexadecanoyl-sn-glycerol 3-phosphate [cytosol]. Transport of-1hdecg3p ([c] to[p]), no gene assigned.
- 1 Methylnicotinamide C7H9N2O [extracellular space] <-> 1 Methylnicotinamide C7H9N2O [cytosol]. Transport of-1mncam ([c] to[e]), no gene assigned.
- 1 Methylnicotinamide C7H9N2O [periplasm] <-> 1 Methylnicotinamide C7H9N2O [cytosol]. Transport of-1mncam ([c] to[p]), no gene assigned.
- 1-Methylpyrrolinium [extracellular space] <-> 1-Methylpyrrolinium [cytosol]. Transport of-1mpyr ([c] to[e]), no gene assigned.
- 1-Methylpyrrolinium [periplasm] <-> 1-Methylpyrrolinium [cytosol]. Transport of-1mpyr ([c] to[p]), no gene assigned.
- 1-octadec-11-enoyl-sn-glycerol 3-phosphate [extracellular space] <-> 1-octadec-11-enoyl-sn-glycerol 3-phosphate [cytosol]. Transport of-1odec11eg3p ([c] to[e]), no gene assigned.
- 1-octadec-11-enoyl-sn-glycerol 3-phosphate [periplasm] <-> 1-octadec-11-enoyl-sn-glycerol 3-phosphate [cytosol]. Transport of-1odec11eg3p ([c] to[p]), no gene assigned.
- 1-octadecanoyl-sn-glycerol 3-phosphate [extracellular space] <-> 1-octadecanoyl-sn-glycerol 3-phosphate [cytosol]. Transport of-1odecg3p ([c] to[e]), no gene assigned.
- 1-octadecanoyl-sn-glycerol 3-phosphate [periplasm] <-> 1-octadecanoyl-sn-glycerol 3-phosphate [cytosol]. Transport of-1odecg3p ([c] to[p]), no gene assigned.
- L 1 Pyrroline 3 hydroxy 5 carboxylate C5H6NO3 [extracellular space] <-> L 1 Pyrroline 3 hydroxy 5 carboxylate C5H6NO3 [cytosol]. Transport of-1p3h5c ([c] to[e]), no gene assigned.
- L 1 Pyrroline 3 hydroxy 5 carboxylate C5H6NO3 [periplasm] <-> L 1 Pyrroline 3 hydroxy 5 carboxylate C5H6NO3 [cytosol]. Transport of-1p3h5c ([c] to[p]), no gene assigned.
- 1-Pyrroline-5-carboxylate [extracellular space] <-> 1-Pyrroline-5-carboxylate [cytosol]. Transport of-1pyr5c ([c] to[e]), no gene assigned.
- 1-Pyrroline-5-carboxylate [periplasm] <-> 1-Pyrroline-5-carboxylate [cytosol]. Transport of-1pyr5c ([c] to[p]), no gene assigned.
- 1-tetradec-7-enoyl-sn-glycerol 3-phosphate [extracellular space] <-> 1-tetradec-7-enoyl-sn-glycerol 3-phosphate [cytosol]. Transport of-1tdec7eg3p ([c] to[e]), no gene assigned.
- 1-tetradec-7-enoyl-sn-glycerol 3-phosphate [periplasm] <-> 1-tetradec-7-enoyl-sn-glycerol 3-phosphate [cytosol]. Transport of-1tdec7eg3p ([c] to[p]), no gene assigned.
- 1-tetradecanoyl-sn-glycerol 3-phosphate [extracellular space] <-> 1-tetradecanoyl-sn-glycerol 3-phosphate [cytosol]. Transport of-1tdecg3p ([c] to[e]), no gene assigned.
- 1-tetradecanoyl-sn-glycerol 3-phosphate [periplasm] <-> 1-tetradecanoyl-sn-glycerol 3-phosphate [cytosol]. Transport of-1tdecg3p ([c] to[p]), no gene assigned.
- 2',3'-Cyclic AMP [extracellular space] <-> 2',3'-Cyclic AMP [cytosol]. Transport of-23camp ([c] to[e]), no gene assigned.
- 2',3'-Cyclic AMP [periplasm] <-> 2',3'-Cyclic AMP [cytosol]. Transport of-23camp ([c] to[p]), no gene assigned.
- 2',3'-Cyclic CMP [extracellular space] <-> 2',3'-Cyclic CMP [cytosol]. Transport of-23ccmp ([c] to[e]), no gene assigned.
- 2',3'-Cyclic CMP [periplasm] <-> 2',3'-Cyclic CMP [cytosol]. Transport of-23ccmp ([c] to[p]), no gene assigned.
- 2',3'-Cyclic GMP [extracellular space] <-> 2',3'-Cyclic GMP [cytosol]. Transport of-23cgmp ([c] to[e]), no gene assigned.
- 2',3'-Cyclic GMP [periplasm] <-> 2',3'-Cyclic GMP [cytosol]. Transport of-23cgmp ([c] to[p]), no gene assigned.
- 2',3'-Cyclic UMP [extracellular space] <-> 2',3'-Cyclic UMP [cytosol]. Transport of-23cump ([c] to[e]), no gene assigned.
- 2',3'-Cyclic UMP [periplasm] <-> 2',3'-Cyclic UMP [cytosol]. Transport of-23cump ([c] to[p]), no gene assigned.
- 2,3-diaminopropionate [extracellular space] <-> 2,3-diaminopropionate [cytosol]. Transport of-23dappa ([c] to[e]), no gene assigned.
- 2,3-diaminopropionate [periplasm] <-> 2,3-diaminopropionate [cytosol]. Transport of-23dappa ([c] to[p]), no gene assigned.
- 2,3-Dihydro-2,3-dihydroxybenzoate [extracellular space] <-> 2,3-Dihydro-2,3-dihydroxybenzoate [cytosol]. Transport of-23ddhb ([c] to[e]), no gene assigned.
- 2,3-Dihydro-2,3-dihydroxybenzoate [periplasm] <-> 2,3-Dihydro-2,3-dihydroxybenzoate [cytosol]. Transport of-23ddhb ([c] to[p]), no gene assigned.
- 2,3-dehydroadipyl-CoA [extracellular space] <-> 2,3-dehydroadipyl-CoA [cytosol]. Transport of-23dhacoa ([c] to[e]), no gene assigned.
- 2,3-dehydroadipyl-CoA [periplasm] <-> 2,3-dehydroadipyl-CoA [cytosol]. Transport of-23dhacoa ([c] to[p]), no gene assigned.
- 2,3-Dihydroxybenzoate [extracellular space] <-> 2,3-Dihydroxybenzoate [cytosol]. Transport of-23dhb ([c] to[e]), no gene assigned.
- 2,3-Dihydroxybenzoate [periplasm] <-> 2,3-Dihydroxybenzoate [cytosol]. Transport of-23dhb ([c] to[p]), no gene assigned.
- (2,3-Dihydroxybenzoyl)adenylate [extracellular space] <-> (2,3-Dihydroxybenzoyl)adenylate [cytosol]. Transport of-23dhba ([c] to[e]), no gene assigned.
- (2,3-Dihydroxybenzoyl)adenylate [periplasm] <-> (2,3-Dihydroxybenzoyl)adenylate [cytosol]. Transport of-23dhba ([c] to[p]), no gene assigned.
- 2,3-dihydroxybenzoylserine [extracellular space] <-> 2,3-dihydroxybenzoylserine [cytosol]. Transport of-23dhbzs ([c] to[e]), no gene assigned.
- 2,3-dihydroxybenzoylserine [periplasm] <-> 2,3-dihydroxybenzoylserine [cytosol]. Transport of-23dhbzs ([c] to[p]), no gene assigned.
- 2,3-Dihydrodipicolinate [extracellular space] <-> 2,3-Dihydrodipicolinate [cytosol]. Transport of-23dhdp ([c] to[e]), no gene assigned.
- 2,3-Dihydrodipicolinate [periplasm] <-> 2,3-Dihydrodipicolinate [cytosol]. Transport of-23dhdp ([c] to[p]), no gene assigned.
- (R)-2,3-Dihydroxy-3-methylbutanoate [extracellular space] <-> (R)-2,3-Dihydroxy-3-methylbutanoate [cytosol]. Transport of-23dhmb ([c] to[e]), no gene assigned.
- (R)-2,3-Dihydroxy-3-methylbutanoate [periplasm] <-> (R)-2,3-Dihydroxy-3-methylbutanoate [cytosol]. Transport of-23dhmb ([c] to[p]), no gene assigned.
- (R)-2,3-Dihydroxy-3-methylpentanoate [extracellular space] <-> (R)-2,3-Dihydroxy-3-methylpentanoate [cytosol]. Transport of-23dhmp ([c] to[e]), no gene assigned.
- (R)-2,3-Dihydroxy-3-methylpentanoate [periplasm] <-> (R)-2,3-Dihydroxy-3-methylpentanoate [cytosol]. Transport of-23dhmp ([c] to[p]), no gene assigned.
- 2,3-Dioxo-L-gulonate [extracellular space] <-> 2,3-Dioxo-L-gulonate [cytosol]. Transport of-23doguln ([c] to[e]), no gene assigned.
- 2,3-Dioxo-L-gulonate [periplasm] <-> 2,3-Dioxo-L-gulonate [cytosol]. Transport of-23doguln ([c] to[p]), no gene assigned.
- (S)-2-[5-Amino-1-(5-phospho-D-ribosyl)imidazole-4-carboxamido]succinate [extracellular space] <-> (S)-2-[5-Amino-1-(5-phospho-D-ribosyl)imidazole-4-carboxamido]succinate [cytosol]. Transport of-25aics ([c] to[e]), no gene assigned.
- (S)-2-[5-Amino-1-(5-phospho-D-ribosyl)imidazole-4-carboxamido]succinate [periplasm] <-> (S)-2-[5-Amino-1-(5-phospho-D-ribosyl)imidazole-4-carboxamido]succinate [cytosol]. Transport of-25aics ([c] to[p]), no gene assigned.
- 2,5-diketo-D-gluconate [extracellular space] <-> 2,5-diketo-D-gluconate [cytosol]. Transport of-25dkglcn ([c] to[e]), no gene assigned.
- 2,5-diketo-D-gluconate [periplasm] <-> 2,5-diketo-D-gluconate [cytosol]. Transport of-25dkglcn ([c] to[p]), no gene assigned.
- 2,5-Diamino-6-(ribosylamino)-4-(3H)-pyrimidinone 5'-phosphate [extracellular space] <-> 2,5-Diamino-6-(ribosylamino)-4-(3H)-pyrimidinone 5'-phosphate [cytosol]. Transport of-25drapp ([c] to[e]), no gene assigned.
- 2,5-Diamino-6-(ribosylamino)-4-(3H)-pyrimidinone 5'-phosphate [periplasm] <-> 2,5-Diamino-6-(ribosylamino)-4-(3H)-pyrimidinone 5'-phosphate [cytosol]. Transport of-25drapp ([c] to[p]), no gene assigned.
- 25-Hydroxyvitamin D3 [extracellular space] <-> 25-Hydroxyvitamin D3 [cytosol]. Transport of-25hvitd3 ([c] to[e]), no gene assigned.
- 25-Hydroxyvitamin D3 [periplasm] <-> 25-Hydroxyvitamin D3 [cytosol]. Transport of-25hvitd3 ([c] to[p]), no gene assigned.
- 26dap-LL [extracellular space] <-> 26dap-LL [cytosol]. Transport of-26dap-LL ([c] to[e]), no gene assigned.
- 26dap-LL [periplasm] <-> 26dap-LL [cytosol]. Transport of-26dap-LL ([c] to[p]), no gene assigned.
- Meso-2,6-Diaminoheptanedioate [extracellular space] <-> Meso-2,6-Diaminoheptanedioate [cytosol]. Transport of-26dap-M ([c] to[e]), no gene assigned.
- Meso-2,6-Diaminoheptanedioate [periplasm] <-> Meso-2,6-Diaminoheptanedioate [cytosol]. Transport of-26dap-M ([c] to[p]), no gene assigned.
- 2-Acyl-sn-glycero-3-phosphoethanolamine (n-C12:0) [extracellular space] <-> 2-Acyl-sn-glycero-3-phosphoethanolamine (n-C12:0) [cytosol]. Transport of-2agpe120 ([c] to[e]), no gene assigned.
- 2-Acyl-sn-glycero-3-phosphoethanolamine (n-C12:0) [periplasm] <-> 2-Acyl-sn-glycero-3-phosphoethanolamine (n-C12:0) [cytosol]. Transport of-2agpe120 ([c] to[p]), no gene assigned.
- 2-Acyl-sn-glycero-3-phosphoethanolamine (n-C14:0) [extracellular space] <-> 2-Acyl-sn-glycero-3-phosphoethanolamine (n-C14:0) [cytosol]. Transport of-2agpe140 ([c] to[e]), no gene assigned.
- 2-Acyl-sn-glycero-3-phosphoethanolamine (n-C14:0) [periplasm] <-> 2-Acyl-sn-glycero-3-phosphoethanolamine (n-C14:0) [cytosol]. Transport of-2agpe140 ([c] to[p]), no gene assigned.
- 2-Acyl-sn-glycero-3-phosphoethanolamine (n-C14:1) [extracellular space] <-> 2-Acyl-sn-glycero-3-phosphoethanolamine (n-C14:1) [cytosol]. Transport of-2agpe141 ([c] to[e]), no gene assigned.
- 2-Acyl-sn-glycero-3-phosphoethanolamine (n-C14:1) [periplasm] <-> 2-Acyl-sn-glycero-3-phosphoethanolamine (n-C14:1) [cytosol]. Transport of-2agpe141 ([c] to[p]), no gene assigned.
- 2-Acyl-sn-glycero-3-phosphoethanolamine (n-C16:0) [extracellular space] <-> 2-Acyl-sn-glycero-3-phosphoethanolamine (n-C16:0) [cytosol]. Transport of-2agpe160 ([c] to[e]), no gene assigned.
- 2-Acyl-sn-glycero-3-phosphoethanolamine (n-C16:0) [periplasm] <-> 2-Acyl-sn-glycero-3-phosphoethanolamine (n-C16:0) [cytosol]. Transport of-2agpe160 ([c] to[p]), no gene assigned.
- 2-Acyl-sn-glycero-3-phosphoethanolamine (n-C16:1) [extracellular space] <-> 2-Acyl-sn-glycero-3-phosphoethanolamine (n-C16:1) [cytosol]. Transport of-2agpe161 ([c] to[e]), no gene assigned.
- 2-Acyl-sn-glycero-3-phosphoethanolamine (n-C16:1) [periplasm] <-> 2-Acyl-sn-glycero-3-phosphoethanolamine (n-C16:1) [cytosol]. Transport of-2agpe161 ([c] to[p]), no gene assigned.
- 2-Acyl-sn-glycero-3-phosphoethanolamine (n-C18:0) [extracellular space] <-> 2-Acyl-sn-glycero-3-phosphoethanolamine (n-C18:0) [cytosol]. Transport of-2agpe180 ([c] to[e]), no gene assigned.
- 2-Acyl-sn-glycero-3-phosphoethanolamine (n-C18:0) [periplasm] <-> 2-Acyl-sn-glycero-3-phosphoethanolamine (n-C18:0) [cytosol]. Transport of-2agpe180 ([c] to[p]), no gene assigned.
- 2-Acyl-sn-glycero-3-phosphoethanolamine (n-C18:1) [extracellular space] <-> 2-Acyl-sn-glycero-3-phosphoethanolamine (n-C18:1) [cytosol]. Transport of-2agpe181 ([c] to[e]), no gene assigned.
- 2-Acyl-sn-glycero-3-phosphoethanolamine (n-C18:1) [periplasm] <-> 2-Acyl-sn-glycero-3-phosphoethanolamine (n-C18:1) [cytosol]. Transport of-2agpe181 ([c] to[p]), no gene assigned.
- 2-Acyl-sn-glycero-3-phosphoglycerol (n-C12:0) [extracellular space] <-> 2-Acyl-sn-glycero-3-phosphoglycerol (n-C12:0) [cytosol]. Transport of-2agpg120 ([c] to[e]), no gene assigned.
- 2-Acyl-sn-glycero-3-phosphoglycerol (n-C12:0) [periplasm] <-> 2-Acyl-sn-glycero-3-phosphoglycerol (n-C12:0) [cytosol]. Transport of-2agpg120 ([c] to[p]), no gene assigned.
- 2-Acyl-sn-glycero-3-phosphoglycerol (n-C14:0) [extracellular space] <-> 2-Acyl-sn-glycero-3-phosphoglycerol (n-C14:0) [cytosol]. Transport of-2agpg140 ([c] to[e]), no gene assigned.
- 2-Acyl-sn-glycero-3-phosphoglycerol (n-C14:0) [periplasm] <-> 2-Acyl-sn-glycero-3-phosphoglycerol (n-C14:0) [cytosol]. Transport of-2agpg140 ([c] to[p]), no gene assigned.
- 2-Acyl-sn-glycero-3-phosphoglycerol (n-C14:1) [extracellular space] <-> 2-Acyl-sn-glycero-3-phosphoglycerol (n-C14:1) [cytosol]. Transport of-2agpg141 ([c] to[e]), no gene assigned.
- 2-Acyl-sn-glycero-3-phosphoglycerol (n-C14:1) [periplasm] <-> 2-Acyl-sn-glycero-3-phosphoglycerol (n-C14:1) [cytosol]. Transport of-2agpg141 ([c] to[p]), no gene assigned.
- 2-Acyl-sn-glycero-3-phosphoglycerol (n-C16:0) [extracellular space] <-> 2-Acyl-sn-glycero-3-phosphoglycerol (n-C16:0) [cytosol]. Transport of-2agpg160 ([c] to[e]), no gene assigned.
- 2-Acyl-sn-glycero-3-phosphoglycerol (n-C16:0) [periplasm] <-> 2-Acyl-sn-glycero-3-phosphoglycerol (n-C16:0) [cytosol]. Transport of-2agpg160 ([c] to[p]), no gene assigned.
- 2-Acyl-sn-glycero-3-phosphoglycerol (n-C16:1) [extracellular space] <-> 2-Acyl-sn-glycero-3-phosphoglycerol (n-C16:1) [cytosol]. Transport of-2agpg161 ([c] to[e]), no gene assigned.
- 2-Acyl-sn-glycero-3-phosphoglycerol (n-C16:1) [periplasm] <-> 2-Acyl-sn-glycero-3-phosphoglycerol (n-C16:1) [cytosol]. Transport of-2agpg161 ([c] to[p]), no gene assigned.
- 2-Acyl-sn-glycero-3-phosphoglycerol (n-C18:0) [extracellular space] <-> 2-Acyl-sn-glycero-3-phosphoglycerol (n-C18:0) [cytosol]. Transport of-2agpg180 ([c] to[e]), no gene assigned.
- 2-Acyl-sn-glycero-3-phosphoglycerol (n-C18:0) [periplasm] <-> 2-Acyl-sn-glycero-3-phosphoglycerol (n-C18:0) [cytosol]. Transport of-2agpg180 ([c] to[p]), no gene assigned.
- 2-Acyl-sn-glycero-3-phosphoglycerol (n-C18:1) [extracellular space] <-> 2-Acyl-sn-glycero-3-phosphoglycerol (n-C18:1) [cytosol]. Transport of-2agpg181 ([c] to[e]), no gene assigned.
- 2-Acyl-sn-glycero-3-phosphoglycerol (n-C18:1) [periplasm] <-> 2-Acyl-sn-glycero-3-phosphoglycerol (n-C18:1) [cytosol]. Transport of-2agpg181 ([c] to[p]), no gene assigned.
- (S)-2-Aceto-2-hydroxybutanoate [extracellular space] <-> (S)-2-Aceto-2-hydroxybutanoate [cytosol]. Transport of-2ahbut ([c] to[e]), no gene assigned.
- (S)-2-Aceto-2-hydroxybutanoate [periplasm] <-> (S)-2-Aceto-2-hydroxybutanoate [cytosol]. Transport of-2ahbut ([c] to[p]), no gene assigned.
- 2-Aminoacrylate [extracellular space] <-> 2-Aminoacrylate [cytosol]. Transport of-2amac ([c] to[e]), no gene assigned.
- 2-Aminoacrylate [periplasm] <-> 2-Aminoacrylate [cytosol]. Transport of-2amac ([c] to[p]), no gene assigned.
- 2-Aminoethylphosphonate [extracellular space] <-> 2-Aminoethylphosphonate [cytosol]. Transport of-2ameph ([c] to[e]), no gene assigned.
- 2-Aminoethylphosphonate [periplasm] <-> 2-Aminoethylphosphonate [cytosol]. Transport of-2ameph ([c] to[p]), no gene assigned.
- 2-Aminomalonate semialdehyde [extracellular space] <-> 2-Aminomalonate semialdehyde [cytosol]. Transport of-2amsa ([c] to[e]), no gene assigned.
- 2-Aminomalonate semialdehyde [periplasm] <-> 2-Aminomalonate semialdehyde [cytosol]. Transport of-2amsa ([c] to[p]), no gene assigned.
- L-2-Amino-3-oxobutanoate [extracellular space] <-> L-2-Amino-3-oxobutanoate [cytosol]. Transport of-2aobut ([c] to[e]), no gene assigned.
- L-2-Amino-3-oxobutanoate [periplasm] <-> L-2-Amino-3-oxobutanoate [cytosol]. Transport of-2aobut ([c] to[p]), no gene assigned.
- 2-Carboxy-2,3-dihydro-5,6-dihydroxyindole [extracellular space] <-> 2-Carboxy-2,3-dihydro-5,6-dihydroxyindole [cytosol]. Transport of-2c23dh56dhoxin ([c] to[e]), no gene assigned.
- 2-Carboxy-2,3-dihydro-5,6-dihydroxyindole [periplasm] <-> 2-Carboxy-2,3-dihydro-5,6-dihydroxyindole [cytosol]. Transport of-2c23dh56dhoxin ([c] to[p]), no gene assigned.
- Cis-2-Hydroxy cinnamate [extracellular space] <-> Cis-2-Hydroxy cinnamate [cytosol]. Transport of-2coum ([c] to[e]), no gene assigned.
- Cis-2-Hydroxy cinnamate [periplasm] <-> Cis-2-Hydroxy cinnamate [cytosol]. Transport of-2coum ([c] to[p]), no gene assigned.
- 1-(2-Carboxyphenylamino)-1-deoxy-D-ribulose 5-phosphate [extracellular space] <-> 1-(2-Carboxyphenylamino)-1-deoxy-D-ribulose 5-phosphate [cytosol]. Transport of-2cpr5p ([c] to[e]), no gene assigned.
- 1-(2-Carboxyphenylamino)-1-deoxy-D-ribulose 5-phosphate [periplasm] <-> 1-(2-Carboxyphenylamino)-1-deoxy-D-ribulose 5-phosphate [cytosol]. Transport of-2cpr5p ([c] to[p]), no gene assigned.
- 2-Dehydro-3-deoxy-D-arabino-heptonate 7-phosphate [extracellular space] <-> 2-Dehydro-3-deoxy-D-arabino-heptonate 7-phosphate [cytosol]. Transport of-2dda7p ([c] to[e]), no gene assigned.
- 2-Dehydro-3-deoxy-D-arabino-heptonate 7-phosphate [periplasm] <-> 2-Dehydro-3-deoxy-D-arabino-heptonate 7-phosphate [cytosol]. Transport of-2dda7p ([c] to[p]), no gene assigned.
- 2-dodecanoyl-sn-glycerol 3-phosphate [extracellular space] <-> 2-dodecanoyl-sn-glycerol 3-phosphate [cytosol]. Transport of-2ddecg3p ([c] to[e]), no gene assigned.
- 2-dodecanoyl-sn-glycerol 3-phosphate [periplasm] <-> 2-dodecanoyl-sn-glycerol 3-phosphate [cytosol]. Transport of-2ddecg3p ([c] to[p]), no gene assigned.
- 2-Dehydro-3-deoxy-D-gluconate 6-phosphate [extracellular space] <-> 2-Dehydro-3-deoxy-D-gluconate 6-phosphate [cytosol]. Transport of-2ddg6p ([c] to[e]), no gene assigned.
- 2-Dehydro-3-deoxy-D-gluconate 6-phosphate [periplasm] <-> 2-Dehydro-3-deoxy-D-gluconate 6-phosphate [cytosol]. Transport of-2ddg6p ([c] to[p]), no gene assigned.
- 2-Dehydro-3-deoxy-D-gluconate [extracellular space] <-> 2-Dehydro-3-deoxy-D-gluconate [cytosol]. Transport of-2ddglcn ([c] to[e]), no gene assigned.
- 2-Dehydro-3-deoxy-D-gluconate [periplasm] <-> 2-Dehydro-3-deoxy-D-gluconate [cytosol]. Transport of-2ddglcn ([c] to[p]), no gene assigned.
- 2-Dehydro-3-deoxy-D-galactonate [extracellular space] <-> 2-Dehydro-3-deoxy-D-galactonate [cytosol]. Transport of-2dh3dgal ([c] to[e]), no gene assigned.
- 2-Dehydro-3-deoxy-D-galactonate [periplasm] <-> 2-Dehydro-3-deoxy-D-galactonate [cytosol]. Transport of-2dh3dgal ([c] to[p]), no gene assigned.
- 2-Dehydro-3-deoxy-D-galactonate 6-phosphate [extracellular space] <-> 2-Dehydro-3-deoxy-D-galactonate 6-phosphate [cytosol]. Transport of-2dh3dgal6p ([c] to[e]), no gene assigned.
- 2-Dehydro-3-deoxy-D-galactonate 6-phosphate [periplasm] <-> 2-Dehydro-3-deoxy-D-galactonate 6-phosphate [cytosol]. Transport of-2dh3dgal6p ([c] to[p]), no gene assigned.
- 2-Dehydro-L-gulonate [extracellular space] <-> 2-Dehydro-L-gulonate [cytosol]. Transport of-2dhguln ([c] to[e]), no gene assigned.
- 2-Dehydro-L-gulonate [periplasm] <-> 2-Dehydro-L-gulonate [cytosol]. Transport of-2dhguln ([c] to[p]), no gene assigned.
- 2dhp [extracellular space] <-> 2dhp [cytosol]. Transport of-2dhp ([c] to[e]), no gene assigned.
- 2dhp [periplasm] <-> 2dhp [cytosol]. Transport of-2dhp ([c] to[p]), no gene assigned.
- 2-Demethylmenaquinone 8 [extracellular space] <-> 2-Demethylmenaquinone 8 [cytosol]. Transport of-2dmmq8 ([c] to[e]), no gene assigned.
- 2-Demethylmenaquinone 8 [periplasm] <-> 2-Demethylmenaquinone 8 [cytosol]. Transport of-2dmmq8 ([c] to[p]), no gene assigned.
- 2-Demethylmenaquinol 8 [extracellular space] <-> 2-Demethylmenaquinol 8 [cytosol]. Transport of-2dmmql8 ([c] to[e]), no gene assigned.
- 2-Deoxy-D-ribose 1-phosphate [extracellular space] <-> 2-Deoxy-D-ribose 1-phosphate [cytosol]. Transport of-2dr1p ([c] to[e]), no gene assigned.
- 2-Deoxy-D-ribose 1-phosphate [periplasm] <-> 2-Deoxy-D-ribose 1-phosphate [cytosol]. Transport of-2dr1p ([c] to[p]), no gene assigned.
- 2-Deoxy-D-ribose 5-phosphate [extracellular space] <-> 2-Deoxy-D-ribose 5-phosphate [cytosol]. Transport of-2dr5p ([c] to[e]), no gene assigned.
- 2-Deoxy-D-ribose 5-phosphate [periplasm] <-> 2-Deoxy-D-ribose 5-phosphate [cytosol]. Transport of-2dr5p ([c] to[p]), no gene assigned.
- 2-Hydroxy-3-oxopropanoate [extracellular space] <-> 2-Hydroxy-3-oxopropanoate [cytosol]. Transport of-2h3oppan ([c] to[e]), no gene assigned.
- 2-Hydroxy-3-oxopropanoate [periplasm] <-> 2-Hydroxy-3-oxopropanoate [cytosol]. Transport of-2h3oppan ([c] to[p]), no gene assigned.
- 2hb [extracellular space] <-> 2hb [cytosol]. Transport of-2hb ([c] to[e]), no gene assigned.
- 2hb [periplasm] <-> 2hb [cytosol]. Transport of-2hb ([c] to[p]), no gene assigned.
- 2-hexadec-9-enoyl-sn-glycerol 3-phosphate [extracellular space] <-> 2-hexadec-9-enoyl-sn-glycerol 3-phosphate [cytosol]. Transport of-2hdec9eg3p ([c] to[e]), no gene assigned.
- 2-hexadec-9-enoyl-sn-glycerol 3-phosphate [periplasm] <-> 2-hexadec-9-enoyl-sn-glycerol 3-phosphate [cytosol]. Transport of-2hdec9eg3p ([c] to[p]), no gene assigned.
- 2-hexadecanoyl-sn-glycerol 3-phosphate [extracellular space] <-> 2-hexadecanoyl-sn-glycerol 3-phosphate [cytosol]. Transport of-2hdecg3p ([c] to[e]), no gene assigned.
- 2-hexadecanoyl-sn-glycerol 3-phosphate [periplasm] <-> 2-hexadecanoyl-sn-glycerol 3-phosphate [cytosol]. Transport of-2hdecg3p ([c] to[p]), no gene assigned.
- 2-Hydroxyphenylacetate [extracellular space] <-> 2-Hydroxyphenylacetate [cytosol]. Transport of-2hyoxplac ([c] to[e]), no gene assigned.
- 2-Hydroxyphenylacetate [periplasm] <-> 2-Hydroxyphenylacetate [cytosol]. Transport of-2hyoxplac ([c] to[p]), no gene assigned.
- 2-Isopropylmaleate [extracellular space] <-> 2-Isopropylmaleate [cytosol]. Transport of-2ippm ([c] to[e]), no gene assigned.
- 2-Isopropylmaleate [periplasm] <-> 2-Isopropylmaleate [cytosol]. Transport of-2ippm ([c] to[p]), no gene assigned.
- 2-Methyl-4-amino-5-hydroxymethylpyrimidine diphosphate [extracellular space] <-> 2-Methyl-4-amino-5-hydroxymethylpyrimidine diphosphate [cytosol]. Transport of-2mahmp ([c] to[e]), no gene assigned.
- 2-Methyl-4-amino-5-hydroxymethylpyrimidine diphosphate [periplasm] <-> 2-Methyl-4-amino-5-hydroxymethylpyrimidine diphosphate [cytosol]. Transport of-2mahmp ([c] to[p]), no gene assigned.
- Cis-2-Methylaconitate [extracellular space] <-> Cis-2-Methylaconitate [cytosol]. Transport of-2mcacn ([c] to[e]), no gene assigned.
- Cis-2-Methylaconitate [periplasm] <-> Cis-2-Methylaconitate [cytosol]. Transport of-2mcacn ([c] to[p]), no gene assigned.
- 2-Methylcitrate [extracellular space] <-> 2-Methylcitrate [cytosol]. Transport of-2mcit ([c] to[e]), no gene assigned.
- 2-Methylcitrate [periplasm] <-> 2-Methylcitrate [cytosol]. Transport of-2mcit ([c] to[p]), no gene assigned.
- 2-C-methyl-D-erythritol 4-phosphate [extracellular space] <-> 2-C-methyl-D-erythritol 4-phosphate [cytosol]. Transport of-2me4p ([c] to[e]), no gene assigned.
- 2-C-methyl-D-erythritol 4-phosphate [periplasm] <-> 2-C-methyl-D-erythritol 4-phosphate [cytosol]. Transport of-2me4p ([c] to[p]), no gene assigned.
- 2-C-methyl-D-erythritol 2,4-cyclodiphosphate [extracellular space] <-> 2-C-methyl-D-erythritol 2,4-cyclodiphosphate [cytosol]. Transport of-2mecdp ([c] to[e]), no gene assigned.
- 2-C-methyl-D-erythritol 2,4-cyclodiphosphate [periplasm] <-> 2-C-methyl-D-erythritol 2,4-cyclodiphosphate [cytosol]. Transport of-2mecdp ([c] to[p]), no gene assigned.
- 2-Methylprop-2-enoyl-CoA [extracellular space] <-> 2-Methylprop-2-enoyl-CoA [cytosol]. Transport of-2mp2coa ([c] to[e]), no gene assigned.
- 2-Methylprop-2-enoyl-CoA [periplasm] <-> 2-Methylprop-2-enoyl-CoA [cytosol]. Transport of-2mp2coa ([c] to[p]), no gene assigned.
- 2-Oxobutanoate [extracellular space] <-> 2-Oxobutanoate [cytosol]. Transport of-2obut ([c] to[e]), no gene assigned.
- 2-Oxobutanoate [periplasm] <-> 2-Oxobutanoate [cytosol]. Transport of-2obut ([c] to[p]), no gene assigned.
- 2-octadec-11-enoyl-sn-glycerol 3-phosphate [extracellular space] <-> 2-octadec-11-enoyl-sn-glycerol 3-phosphate [cytosol]. Transport of-2odec11eg3p ([c] to[e]), no gene assigned.
- 2-octadec-11-enoyl-sn-glycerol 3-phosphate [periplasm] <-> 2-octadec-11-enoyl-sn-glycerol 3-phosphate [cytosol]. Transport of-2odec11eg3p ([c] to[p]), no gene assigned.
- 2-octadecanoyl-sn-glycerol 3-phosphate [extracellular space] <-> 2-octadecanoyl-sn-glycerol 3-phosphate [cytosol]. Transport of-2odecg3p ([c] to[e]), no gene assigned.
- 2-octadecanoyl-sn-glycerol 3-phosphate [periplasm] <-> 2-octadecanoyl-sn-glycerol 3-phosphate [cytosol]. Transport of-2odecg3p ([c] to[p]), no gene assigned.
- 2-Octaprenyl-6-hydroxyphenol [extracellular space] <-> 2-Octaprenyl-6-hydroxyphenol [cytosol]. Transport of-2ohph ([c] to[e]), no gene assigned.
- 2-Octaprenyl-6-hydroxyphenol [periplasm] <-> 2-Octaprenyl-6-hydroxyphenol [cytosol]. Transport of-2ohph ([c] to[p]), no gene assigned.
- 2-Octaprenyl-6-methoxyphenol [extracellular space] <-> 2-Octaprenyl-6-methoxyphenol [cytosol]. Transport of-2omph ([c] to[e]), no gene assigned.
- 2-Octaprenyl-6-methoxyphenol [periplasm] <-> 2-Octaprenyl-6-methoxyphenol [cytosol]. Transport of-2omph ([c] to[p]), no gene assigned.
- 2oph [extracellular space] <-> 2oph [cytosol]. Transport of-2oph ([c] to[e]), no gene assigned.
- 2oph [periplasm] <-> 2oph [cytosol]. Transport of-2oph ([c] to[p]), no gene assigned.
- 2-phospho-4-(cytidine 5'-diphospho)-2-C-methyl-D-erythritol [extracellular space] <-> 2-phospho-4-(cytidine 5'-diphospho)-2-C-methyl-D-erythritol [cytosol]. Transport of-2p4c2me ([c] to[e]), no gene assigned.
- 2-phospho-4-(cytidine 5'-diphospho)-2-C-methyl-D-erythritol [periplasm] <-> 2-phospho-4-(cytidine 5'-diphospho)-2-C-methyl-D-erythritol [cytosol]. Transport of-2p4c2me ([c] to[p]), no gene assigned.
- 2pg [extracellular space] <-> 2pg [cytosol]. Transport of-2pg ([c] to[e]), no gene assigned.
- 2pg [periplasm] <-> 2pg [cytosol]. Transport of-2pg ([c] to[p]), no gene assigned.
- 2-Phosphoglycolate [extracellular space] <-> 2-Phosphoglycolate [cytosol]. Transport of-2pglyc ([c] to[e]), no gene assigned.
- 2-Phosphoglycolate [periplasm] <-> 2-Phosphoglycolate [cytosol]. Transport of-2pglyc ([c] to[p]), no gene assigned.
- 2-succinyl-5-enolpyruvyl-6-hydroxy-3-cyclohexene-1-carboxylate [extracellular space] <-> 2-succinyl-5-enolpyruvyl-6-hydroxy-3-cyclohexene-1-carboxylate [cytosol]. Transport of-2sephchc ([c] to[e]), no gene assigned.
- 2-succinyl-5-enolpyruvyl-6-hydroxy-3-cyclohexene-1-carboxylate [periplasm] <-> 2-succinyl-5-enolpyruvyl-6-hydroxy-3-cyclohexene-1-carboxylate [cytosol]. Transport of-2sephchc ([c] to[p]), no gene assigned.
- 2-Succinyl-6-hydroxy-2,4-cyclohexadiene-1-carboxylate [extracellular space] <-> 2-Succinyl-6-hydroxy-2,4-cyclohexadiene-1-carboxylate [cytosol]. Transport of-2shchc ([c] to[e]), no gene assigned.